AGORA2 Salmonella enterica subsp enterica serovar Heidelberg str SL486: Arginine and proline metabolism
Organism: Salmonella enterica subsp enterica serovar Heidelberg str SL486
45 reactions and 75 genes.

1. 1-Pyrroline-4-hydroxy-2-carboxylate aminohydrolase (decyclizing), EC 3.5.4.22
   1-Pyrroline-4-hydroxy-2-carboxylate + H2O + H+ <-> 2,5-Dioxopentanoate + Ammonium  (cytosol)
   Genes: SEHB_RS01120
   MetaNetX MNXR93752

2. 5-deoxyadenosine nuclosidase
   5-Deoxyadenosine + H2O -> 5-deoxyribose + Adenine  (cytosol)

3. acetylglutamate kinase, EC 2.7.2.8
   N-acetyl-L-glutamate(2-) + ATP -> N-acetyl-L-gamma-glutamyl phosphate(3-) + ADP  (cytosol)
   Genes: (SEHB_RS17620 or WP_001068659.1) or (WP_001068659.1 or SEHB_RS17620)
   MetaNetX MNXR382

4. acetylornithine transaminase, EC 2.6.1.11
   N(2)-acetyl-L-ornithine + 2-Oxoglutarate <-> 2-acetamido-5-oxopentanoate + L-glutamate  (cytosol)
   Genes: SEHB_RS06975
   MetaNetX MNXR30610

5. glutamate 5-kinase, EC 2.7.2.11
   ATP + L-glutamate -> ADP + L-Glutamate 5-phosphate  (cytosol)
   Genes: (WP_001285275.1 or SEHB_RS00355) or (WP_000120647.1 or SEHB_RS13195 or WP_001001855.1)
   MetaNetX MNXR32778

6. Glutamate-5-semialdehyde dehydrogenase, reversible, EC 1.2.1.41
   L-Glutamate 5-phosphate + H+ + NADPH <-> L-Glutamate 5-semialdehyde + NADP+ + phosphate  (cytosol)
   Genes: SEHB_RS00360
   MetaNetX MNXR2454

7. Adenosylmethionine Decarboxylase, EC 4.1.1.50
   S-Adenosyl-L-methionine + H+ -> S-Adenosylmethioninamine + CO2  (cytosol)
   Genes: SEHB_RS14655
   Rhea 15984; KEGG R00178; MetaNetX MNXR95455

8. allophanate hydrolase, EC 3.5.1.54
   Allophanate + H2O + 3 H+ -> 2 CO2 + 2 Ammonium  (cytosol)
   Genes: SEHB_RS02595 and SEHB_RS02600
   MetaNetX MNXR81667

9. amidase, EC 3.5.1.4
   4-Guanidinobutanamide + H2O -> 4-Guanidinobutanoate + Ammonium  (cytosol)
   Genes: SEHB_RS02180 or SEHB_RS00290
   MetaNetX MNXR81677

10. 4-Guanidinobutanoate amidinohydrolase
   4-Guanidinobutanoate + H2O <-> 4-Aminobutanoate + Urea  (cytosol)
   Genes: WP_001180691.1 or SEHB_RS13625

11. L-Arginine:glycine amidinotransferase
   4-Aminobutanoate + L-arginine <-> 4-Guanidinobutanoate + Ornithine  (cytosol)
   Genes: WP_000130175.1 or WP_001072435.1 or SEHB_RS13950 or SEHB_RS19150 or SEHB_RS17650

12. amidase, EC 3.5.1.4
   H2O + 2-Phenylacetamide -> Ammonium + phenylacetate  (cytosol)
   Genes: SEHB_RS02180 or SEHB_RS00290
   MetaNetX MNXR81678

13. amidase, EC 3.5.1.4
   Acetamide + H2O -> Acetate + Ammonium  (cytosol)
   Genes: SEHB_RS00290 or SEHB_RS02180
   MetaNetX MNXR81680

14. amidase, EC 3.5.1.4
   Acrylamide + H2O -> acrylate + Ammonium  (cytosol)
   Genes: SEHB_RS02180 or SEHB_RS00290
   MetaNetX MNXR81681

15. Arginine deiminase, EC 3.5.3.6
   L-arginine + H2O -> L-citrulline + Ammonium  (cytosol)
   Genes: (SEHB_RS17305 or WP_000410844.1) or (SEHB_RS17305 or WP_000410844.1)
   MetaNetX MNXR81722

16. arginine decarboxylase, EC 4.1.1.19
   L-arginine + H+ -> agmatinium(2+) + CO2  (cytosol)
   Genes: SEHB_RS15915 or SEHB_RS12405 or (WP_000978689.1 or WP_001278580.1)
   MetaNetX MNXR778

17. agmatinase, EC 3.5.3.11
   agmatinium(2+) + H2O -> Putrescine + Urea  (cytosol)
   Genes: WP_000105550.1 or SEHB_RS12360
   MetaNetX MNXR558

18. Spermidine:putrescine 4-aminobutyltransferase
   Putrescine + Spermidine <-> trimethylenediaminium + Homospermidine  (cytosol)
   Genes: WP_000197216.1 or SEHB_RS17700

19. Putrescine:putrescine 4-aminobutyltransferase (ammonia-forming)
   2 Putrescine <-> Homospermidine + Ammonium  (cytosol)
   Genes: WP_000197216.1 or SEHB_RS17700

20. Putrescine Transaminase, EC 2.6.1.29
   2-Oxoglutarate + Putrescine -> 4-Aminobutanal + L-glutamate  (cytosol)
   Genes: SEHB_RS13075 or WP_000581216.1
   MetaNetX MNXR32288

21. Arginine racemase
   L-arginine <-> D-arginine  (cytosol)
   Genes: SEHB_RS19940 or SEHB_RS10795

22. Arginine succinyltransferase, EC 2.3.1.109
   L-arginine + Succinyl-CoA -> CoA + H+ + N2-Succinyl-L-arginine  (cytosol)
   Genes: SEHB_RS18815 or WP_001263889.1
   MetaNetX MNXR879

23. Succinylarginine dihydrolase, EC 2.6.1.69
   2 H2O + 2 H+ + N2-Succinyl-L-arginine -> CO2 + 2 Ammonium + N2-Succinyl-L-ornithine  (cytosol)
   Genes: (WP_000123951.1 or SEHB_RS18825) or (SEHB_RS17305 or WP_000410844.1)
   MetaNetX MNXR84149

24. Succinylornithine transaminase, EC 2.6.1.81
   2-Oxoglutarate + N2-Succinyl-L-ornithine -> L-glutamate + N2-Succinyl-L-glutamate 5-semialdehyde  (cytosol)
   Genes: SEHB_RS18810
   MetaNetX MNXR32423

25. Succinylglutamic semialdehyde dehydrogenase, EC 1.2.1.71
   H2O + NAD+ + N2-Succinyl-L-glutamate 5-semialdehyde -> 2 H+ + NADH + N2-Succinyl-L-glutamate  (cytosol)
   Genes: SEHB_RS18820
   MetaNetX MNXR4831

26. Succinylglutamate desuccinylase, EC 3.5.1.96
   H2O + N2-Succinyl-L-glutamate -> L-glutamate + Succinate  (cytosol)
   Genes: (WP_000368459.1 or SEHB_RS18830) or (SEHB_RS18830 or WP_000368459.1)
   MetaNetX MNXR32394

27. Carbamate kinase, EC 2.7.2.2
   ATP + CO2 + Ammonium <-> ADP + Carbamoyl phosphate + 2 H+  (cytosol)
   Genes: WP_000428753.1 or SEHB_RS17310 or WP_000855337.1 or SEHB_RS01695
   MetaNetX MNXR81878

28. N-acetylornithine carbamoyltransferase, EC 2.1.3.9
   N(2)-acetyl-L-ornithine + Carbamoyl phosphate -> N-Acetyl-L-citrulline + phosphate  (cytosol)
   Genes: WP_000087326.1 or WP_000593035.1 or SEHB_RS13955 or WP_000098648.1 or WP_001103265.1 or SEHB_RS12350
   MetaNetX MNXR8742

29. Creatinine iminohydrolase
   creatinine + H2O + H+ <-> N-Methylhydantoin + Ammonium  (cytosol)
   Genes: WP_001176284.1 or SEHB_RS05700

30. Diamine oxidase
   1,5-Diaminopentane + H2O + O2 -> 5-Aminopentanal + Hydrogen peroxide + Ammonium  (cytosol)
   Genes: WP_001094307.1

31. L-Erythro-4-Hydroxyglutamate:2-Oxoglutarate Aminotransferase, EC 2.6.1.1
   2-Oxoglutarate + erythro-4-hydroxy-L-glutamate(1-) -> 4-hydroxy-2-oxoglutarate(2-) + L-glutamate  (cytosol)
   Genes: SEHB_RS16135 or WP_000462653.1
   MetaNetX MNXR33771

32. 2-dehydro-3-deoxy-phosphogluconate aldolase, EC 4.1.2.14
   4-hydroxy-2-oxoglutarate(2-) <-> glyoxylate + Pyruvate  (cytosol)
   Genes: ((SEHB_RS08460 or SEHB_RS17405 or SEHB_RS06565) and SEHB_RS06565) or (SEHB_RS06565 or SEHB_RS08460 or SEHB_RS17405)
   MetaNetX MNXR1487

33. gamma-glutamyl-gamma aminobutyric acid dehydrogenase, EC 1.2.1.-
   gamma-glutamyl-gamma-butyraldehyde + H2O + NADP+ <-> gamma-glutamyl-gamma aminobutyric acid + 2 H+ + NADPH  (cytosol)
   Genes: WP_000799940.1 or WP_001289138.1 or SEHB_RS07320
   MetaNetX MNXR2598

34. Gamma-glutamyl-gamma aminobutyric acid dehydrogenase, NAD, EC 1.2.1.-
   gamma-glutamyl-gamma-butyraldehyde + H2O + NAD+ <-> gamma-glutamyl-gamma aminobutyric acid + 2 H+ + NADH  (cytosol)
   Genes: SEHB_RS07320 or WP_001289138.1 or WP_000799940.1
   MetaNetX MNXR85589

35. S-Adenosyl-L-methionine:[myelin-basic-protein]-arginine N-omega methyltransferase
   S-Adenosyl-L-methionine + [Myeline basic protein] L-arginine <-> S-Adenosyl-L-homocysteine + H+ + [Myeline basic protein] N(omega)-methyl-L-arginine  (cytosol)
   Genes: WP_000095956.1

36. N-Methylputrescine Hydrolase
   H2O + N-methylputrescinium(2+) + O2 -> 4-Methylaminobutanal + Hydrogen peroxide + Ammonium  (cytosol)
   Genes: WP_001094307.1

37. methylthioadenosine nucleosidase, EC 3.2.2.16
   5-Methylthioadenosine + H2O -> 5-Methylthio-D-ribose + Adenine  (cytosol)
   Genes: SEHB_RS21670 and SEHB_RS21670
   MetaNetX MNXR3638

38. L-ProlineNADP+ 5-oxidoreductase, EC 1.5.1.2
   NADP+ + L-proline <-> 1-Pyrroline-5-carboxylate + 2 H+ + NADPH  (cytosol)
   Genes: WP_000412193.1 or SEHB_RS00965
   MetaNetX MNXR7299

39. L-ProlineNAD+ 5-Oxidoreductase, EC 1.5.1.2, 1.5.99.8
   NAD+ + L-proline -> 1-Pyrroline-5-carboxylate + 2 H+ + NADH  (cytosol)
   Genes: WP_000412193.1 or SEHB_RS00965
   Rhea 14108; KEGG R01248; MetaNetX MNXR102303

40. Proline Dehydrogenase, EC 1.5.-.-, 1.5.99.8
   FAD + L-proline -> 1-Pyrroline-5-carboxylate + FADH2 + H+  (cytosol)
   Genes: SEHB_RS16810 or SEHB_RS03595
   KEGG R10507; MetaNetX MNXR103187

41. Proline dehydrogenase (trans-4-Hydroxy-L-proline), EC 1.5.99.8
   trans-4-hydroxy-L-proline + FAD <-> L-1-Pyrroline-3-hydroxy-5-carboxylate + FADH2 + H+  (cytosol)
   Genes: SEHB_RS03595 or SEHB_RS16810
   MetaNetX MNXR85051

42. Glutathionylspermidine amidase, EC 3.5.1.78
   Glutathionylspermidine + H2O -> Reduced glutathione + Spermidine  (cytosol)
   Genes: SEHB_RS12675
   MetaNetX MNXR2822

43. Glutathionylspermidine synthetase, EC 6.3.1.8
   ATP + Reduced glutathione + Spermidine -> ADP + Glutathionylspermidine + H+ + phosphate  (cytosol)
   Genes: SEHB_RS12675 or WP_000442833.1
   MetaNetX MNXR2823

44. Spermidine acetyltransferase, EC 2.3.1.57
   Acetyl-CoA + Spermidine -> N(1)-acetylspermidinium(2+) + CoA + H+  (cytosol)
   Genes: SEHB_RS04615 or WP_000199997.1
   MetaNetX MNXR104491

45. Spermidine acetyltransferase (N8), EC 2.3.1.57, 2.6.1.29
   Acetyl-CoA + Spermidine -> CoA + H+ + N(8)-acetylspermidinium(2+)  (cytosol)
   Genes: SEHB_RS04615 or WP_000199997.1
   MetaNetX MNXR104492

Genes: SEHB_RS01120, WP_001180691.1, SEHB_RS13625, SEHB_RS17620, WP_001068659.1, WP_000087326.1, WP_000593035.1, SEHB_RS13955, WP_000098648.1, WP_001103265.1, SEHB_RS12350, SEHB_RS06975, SEHB_RS14655, WP_000105550.1, SEHB_RS12360, SEHB_RS02595, SEHB_RS02600, SEHB_RS02180, SEHB_RS00290, WP_000130175.1, WP_001072435.1, SEHB_RS13950, SEHB_RS19150, SEHB_RS17650, SEHB_RS17305, WP_000410844.1, SEHB_RS15915, SEHB_RS12405, WP_000978689.1, WP_001278580.1, SEHB_RS19940, SEHB_RS10795, SEHB_RS18815, WP_001263889.1, WP_000428753.1, SEHB_RS17310, WP_000855337.1, SEHB_RS01695, WP_001176284.1, SEHB_RS05700, WP_001094307.1, SEHB_RS08460, SEHB_RS17405, SEHB_RS06565, SEHB_RS16135, WP_000462653.1, SEHB_RS00360, WP_000799940.1, WP_001289138.1, SEHB_RS07320, WP_001285275.1, SEHB_RS00355, WP_000120647.1, SEHB_RS13195, WP_001001855.1, SEHB_RS12675, WP_000442833.1, WP_000095956.1, SEHB_RS21670, WP_000412193.1, SEHB_RS00965, SEHB_RS16810, SEHB_RS03595, WP_000197216.1, SEHB_RS17700, SEHB_RS13075, WP_000581216.1, WP_000123951.1, SEHB_RS18825, WP_000368459.1, SEHB_RS18830, SEHB_RS18820, SEHB_RS18810, SEHB_RS04615, WP_000199997.1